One subsystem of GCA_001729785.1 (dienerlab/2026_strain_course), a genome-scale metabolic model of an organism or community that the file does not name: 50 reactions and 13 genes.

reaction | equation | compartment | EC | gene rule | PMID
L-Glutamate:NAD+ oxidoreductase (deaminating) | H2O + NAD + L-Glutamate <=> H+ + NH3 + NADH + 2-Oxoglutarate | cytosol | 1.4.1.3 | CP017183_1_1741 | -
(S)-alpha-hydroxyglutarate dehydrogenase | NAD + (S)-2-Hydroxyglutarate <=> H+ + NADH + 2-Oxoglutarate | cytosol | 1.1.1.399 | CP017183_1_3555 | -
rxn11732 | NAD + 2-Hydroxyglutarate <=> H+ + NADH + 2-Oxoglutarate | cytosol | 1.1.1.399 | CP017183_1_3555 | -
KETOGLUTREDUCT-RXN | NAD + (R)-2-Hydroxyglutarate <=> H+ + NADH + 2-Oxoglutarate | cytosol | 1.1.1.399 | CP017183_1_3555 | -
Succinyl-CoA:acetyl-CoA C-acyltransferase | CoA + 3-Oxoadipyl-CoA => Acetyl-CoA + Succinyl-CoA | cytosol | 2.3.1.16, 2.3.1.9 | CP017183_1_2038 or CP017183_1_3019 or CP017183_1_3497 or CP017183_1_4116 | -
Acetyl-CoA:acetyl-CoA C-acetyltransferase | 2 Acetyl-CoA <=> CoA + Acetoacetyl-CoA | cytosol | 2.3.1.16, 2.3.1.9 | CP017183_1_2038 or CP017183_1_3019 or CP017183_1_3497 or CP017183_1_4116 | -
(S)-3-Hydroxybutanoyl-CoA:NAD+ oxidoreductase | NAD + (S)-3-Hydroxybutyryl-CoA <=> H+ + NADH + Acetoacetyl-CoA | cytosol | 1.1.1.35 | CP017183_1_2036 or CP017183_1_3018 or CP017183_1_4115 | -
acetyl-CoA:propanoyl-CoA 2-C-acetyltransferase | Acetyl-CoA + Propionyl-CoA <=> CoA + 2-Methylacetoacetyl-CoA | cytosol | 2.3.1.16, 2.3.1.9 | CP017183_1_2038 or CP017183_1_3019 or CP017183_1_3497 or CP017183_1_4116 | -
Acetyl-CoA:propanoate CoA-transferase | Acetyl-CoA + Propionate <=> Acetate + Propionyl-CoA | cytosol | 2.8.3.1 | CP017183_1_3956 | -
rxn03798 | Acetate + Lactoyl-CoA <=> H+ + L-Lactate + Acetyl-CoA | cytosol | 2.8.3.1 | CP017183_1_3956 | -
butanoyl-CoA:acetyl-CoA C-butanoyltransferase | Acetyl-CoA + Butyryl-CoA <=> CoA + 3-Oxohexanoyl-CoA | cytosol | 2.3.1.16, 2.3.1.9 | CP017183_1_2038 or CP017183_1_3019 or CP017183_1_3497 or CP017183_1_4116 | -
(S)-Hydroxyhexanoyl-CoA:NAD+ oxidoreductase | NAD + (S)-Hydroxyhexanoyl-CoA <=> H+ + NADH + 3-Oxohexanoyl-CoA | cytosol | 1.1.1.35 | CP017183_1_2036 or CP017183_1_3018 or CP017183_1_4115 | -
Octanoyl-CoA:acetyl-CoA C-acyltransferase | Acetyl-CoA + Octanoyl-CoA <=> CoA + 3-Oxodecanoyl-CoA | cytosol | 2.3.1.16, 2.3.1.9 | CP017183_1_2038 or CP017183_1_3019 or CP017183_1_3497 or CP017183_1_4116 | -
(S)-Hydroxydecanoyl-CoA:NAD+ oxidoreductase | NAD + (S)-Hydroxydecanoyl-CoA <=> H+ + NADH + 3-Oxodecanoyl-CoA | cytosol | 1.1.1.35 | CP017183_1_2036 or CP017183_1_3018 or CP017183_1_4115 | -
myristoyl-CoA:acetylCoA C-myristoyltransferase | Acetyl-CoA + Myristoyl-CoA <=> CoA + 3-Oxopalmitoyl-CoA | cytosol | 2.3.1.16, 2.3.1.9 | CP017183_1_2038 or CP017183_1_3019 or CP017183_1_3497 or CP017183_1_4116 | -
(S)-3-Hydroxyhexadecanoyl-CoA:NAD+ oxidoreductase | NAD + (S)-3-Hydroxyhexadecanoyl-CoA <=> H+ + NADH + 3-Oxopalmitoyl-CoA | cytosol | 1.1.1.35 | CP017183_1_2036 or CP017183_1_3018 or CP017183_1_4115 | -
Decanoyl-CoA:acetyl-CoA C-acyltransferase | Acetyl-CoA + Decanoyl-CoA <=> CoA + 3-Oxododecanoyl-CoA | cytosol | 2.3.1.16, 2.3.1.9 | CP017183_1_2038 or CP017183_1_3019 or CP017183_1_3497 or CP017183_1_4116 | -
(S)-3-Hydroxydodecanoyl-CoA:NAD+ oxidoreductase | NAD + (S)-3-Hydroxydodecanoyl-CoA <=> H+ + NADH + 3-Oxododecanoyl-CoA | cytosol | 1.1.1.35 | CP017183_1_2036 or CP017183_1_3018 or CP017183_1_4115 | -
Hexanoyl-CoA:acetyl-CoA C-acyltransferase | Acetyl-CoA + Hexanoyl-CoA <=> CoA + 3-Oxooctanoyl-CoA | cytosol | 2.3.1.16, 2.3.1.9 | CP017183_1_2038 or CP017183_1_3019 or CP017183_1_3497 or CP017183_1_4116 | -
(S)-Hydroxyoctanoyl-CoA:NAD+ oxidoreductase | NAD + (S)-Hydroxyoctanoyl-CoA <=> H+ + NADH + 3-Oxooctanoyl-CoA | cytosol | 1.1.1.35 | CP017183_1_2036 or CP017183_1_3018 or CP017183_1_4115 | -
rxn03796 | CoA + Benzoyl acetyl-CoA <=> H+ + Acetyl-CoA + Benzoyl-CoA | cytosol | 2.3.1.16, 2.3.1.9 | CP017183_1_2038 or CP017183_1_3019 or CP017183_1_3497 or CP017183_1_4116 | -
Acyl-CoA:acetyl-CoA C-acyltransferase | Acetyl-CoA + Acyl-CoA <=> CoA + 3-Oxoacyl-CoA | cytosol | 2.3.1.16, 2.3.1.9 | CP017183_1_2038 or CP017183_1_3019 or CP017183_1_3497 or CP017183_1_4116 | -
(3S)-3-Hydroxyacyl-CoA:NAD+ oxidoreductase | NAD + (S)-3-Hydroxyacyl-CoA <=> H+ + NADH + 3-Oxoacyl-CoA | cytosol | 1.1.1.35 | CP017183_1_2036 or CP017183_1_3018 or CP017183_1_4115 | -
Lauroyl-CoA:acetyl-CoA C-acyltransferase | Acetyl-CoA + Lauroyl-CoA <=> CoA + 3-Oxotetradecanoyl-CoA | cytosol | 2.3.1.16, 2.3.1.9 | CP017183_1_2038 or CP017183_1_3019 or CP017183_1_3497 or CP017183_1_4116 | -
(S)-3-Hydroxytetradecanoyl-CoA:NAD+ oxidoreductase | H+ + NADH + 3-Oxotetradecanoyl-CoA => NAD + (S)-3-Hydroxytetradecanoyl-CoA | cytosol | 1.1.1.35 | CP017183_1_2036 or CP017183_1_3018 or CP017183_1_4115 | -
rxn07681 | Acetyl-CoA + OPC6-CoA <=> CoA + 3-Oxo-OPC8-CoA | cytosol | 2.3.1.16, 2.3.1.9 | CP017183_1_2038 or CP017183_1_3019 or CP017183_1_3497 or CP017183_1_4116 | -
rxn07680 | NAD + 3-Hydroxy-OPC8-CoA <=> H+ + NADH + 3-Oxo-OPC8-CoA | cytosol | 1.1.1.35 | CP017183_1_2036 or CP017183_1_3018 or CP017183_1_4115 | -
rxn07685 | Acetyl-CoA + OPC4-CoA <=> CoA + 3-Oxo-OPC6-CoA | cytosol | 2.3.1.16, 2.3.1.9 | CP017183_1_2038 or CP017183_1_3019 or CP017183_1_3497 or CP017183_1_4116 | -
rxn07684 | NAD + 3-Hydroxy-OPC6-CoA <=> H+ + NADH + 3-Oxo-OPC6-CoA | cytosol | 1.1.1.35 | CP017183_1_2036 or CP017183_1_3018 or CP017183_1_4115 | -
rxn07689 | Acetyl-CoA + (+)-7-Isojasmonic acid CoA <=> CoA + 3-Oxo-OPC4-CoA | cytosol | 2.3.1.16, 2.3.1.9 | CP017183_1_2038 or CP017183_1_3019 or CP017183_1_3497 or CP017183_1_4116 | -
rxn07688 | NAD + 3-Hydroxy-OPC4-CoA <=> H+ + NADH + 3-Oxo-OPC4-CoA | cytosol | 1.1.1.35 | CP017183_1_2036 or CP017183_1_3018 or CP017183_1_4115 | -
rxn07727 | Acetyl-CoA + (4Z,7Z,10Z,13Z,16Z,19Z)-Docosahexaenoyl-CoA <=> CoA + (6Z,9Z,12Z,15Z,18Z,21Z)-3-Oxotetracosahexa-6,9,12,15,18,21-enoyl-CoA | cytosol | 2.3.1.16, 2.3.1.9 | CP017183_1_2038 or CP017183_1_3019 or CP017183_1_3497 or CP017183_1_4116 | -
rxn07743 | Acetyl-CoA + (4Z,7Z,10Z,13Z,16Z)-Docosapentaenoyl-CoA <=> CoA + (6Z,9Z,12Z,15Z,18Z)-3-Oxotetracosapenta-6,9,12,15,18-enoyl-CoA | cytosol | 2.3.1.16, 2.3.1.9 | CP017183_1_2038 or CP017183_1_3019 or CP017183_1_3497 or CP017183_1_4116 | -
7-methyl-3-oxo-6-octenoyl-CoA:acetyl-CoA C-acyltransferase | CoA + 7-Methyl-3-oxo-6-octenoyl-CoA <=> Acetyl-CoA + 5-Methylhex-4-enoyl-CoA | cytosol | 2.3.1.16, 2.3.1.9 | CP017183_1_2038 or CP017183_1_3019 or CP017183_1_3497 or CP017183_1_4116 | -
3-methylcrotonyl-CoA:acetyl-CoA C-acyltransferase | CoA + 5-Methyl-3-oxo-4-hexenoyl-CoA <=> H+ + Acetyl-CoA + Dimethylacryloyl-CoA | cytosol | 2.3.1.16, 2.3.1.9 | CP017183_1_2038 or CP017183_1_3019 or CP017183_1_3497 or CP017183_1_4116 | -
lactoyl-CoA:propanoate CoA-transferase | Propionate + Lactoyl-CoA <=> H+ + L-Lactate + Propionyl-CoA | cytosol | 2.8.3.1 | CP017183_1_3956 | -
(S)-3-Hydroxybutanoyl-CoA hydro-lyase | (S)-3-Hydroxybutyryl-CoA <=> H2O + Crotonyl-CoA | cytosol | 4.2.1.55 | CP017183_1_2028 | -
(3R)-3-Hydroxybutanoyl-CoA hydro-lyase | (R)-3-Hydroxybutanoyl-CoA <=> H2O + Crotonyl-CoA | cytosol | 4.2.1.55 | CP017183_1_2028 | -
rxn03874 | H2O + H+ + Crotonyl-CoA <=> 3-Hydroxybutanoyl-CoA | cytosol | 4.2.1.55 | CP017183_1_2028 | -
3alpha,7alpha,24-trihydroxy-5beta-cholestanoyl-CoA:NAD+ oxidoreductase | NAD + 3alpha,7alpha,24-Trihydroxy-5beta-cholestanoyl-CoA <=> H+ + NADH + 3alpha,7alpha-Dihydroxy-5beta-24-oxocholestanoyl-CoA | cytosol | 1.1.1.35 | CP017183_1_2036 or CP017183_1_3018 or CP017183_1_4115 | -
acetyl-CoA C-acyltransferase, putative / 3-ketoacyl-CoA thiolase, putative | CoA + 3alpha,7alpha-Dihydroxy-5beta-24-oxocholestanoyl-CoA => Propionyl-CoA + Chenodeoxyglycocholoyl-CoA | cytosol | 2.3.1.16, 2.3.1.9 | CP017183_1_2038 or CP017183_1_3019 or CP017183_1_3497 or CP017183_1_4116 | -
3alpha,7alpha,12alpha,24-tetrahydroxy-5beta-cholestanoyl-CoA:NAD+ oxidoreductase | NAD + 3alpha,7alpha,12alpha,24-Tetrahydroxy-5beta-cholestanoyl-CoA <=> H+ + NADH + 3alpha,7alpha,12alpha-Trihydroxy-5beta-24-oxocholestanoyl-CoA | cytosol | 1.1.1.35 | CP017183_1_2036 or CP017183_1_3018 or CP017183_1_4115 | -
3alpha,7alpha,12alpha,24-tetrahydroxy-5beta-cholestanoyl-CoA:NAD+ oxidoreductase | NAD + (24R,25R)-3alpha,7alpha,12alpha,24-Tetrahydroxy-5beta-cholestan-26- oyl-CoA <=> H+ + NADH + 3alpha,7alpha,12alpha-Trihydroxy-5beta-24-oxocholestanoyl-CoA | cytosol | 1.1.1.35 | CP017183_1_2036 or CP017183_1_3018 or CP017183_1_4115 | -
(3S)-3-Hydroxyacyl-CoA:NAD+ oxidoreductase | NAD + (Hydroxymethylphenyl)succinyl-CoA <=> H+ + NADH + Benzoylsuccinyl-CoA | cytosol | 1.1.1.35 | CP017183_1_2036 or CP017183_1_3018 or CP017183_1_4115 | -
(S)-3-hydroxyacyl-CoA:NAD+ oxidoreductase | H+ + NADH + 3-Oxoadipyl-CoA => NAD + (3S)-3-Hydroxyadipyl-CoA | cytosol | 1.1.1.35 | CP017183_1_2036 or CP017183_1_3018 or CP017183_1_4115 | -
3-hydroxy-5-methylhex-4-enoyl-CoA:NAD+ oxidoreductase | NAD + 3-Hydroxy-5-methylhex-4-enoyl-CoA <=> H+ + NADH + 5-Methyl-3-oxo-4-hexenoyl-CoA | cytosol | 1.1.1.35 | CP017183_1_2036 or CP017183_1_3018 or CP017183_1_4115 | -
3-hydroxyacyl-CoA dehydrogenase (3-oxooctadecanoyl-CoA) | NAD + (S)-3-Hydroxyoctadecanoyl-CoA => H+ + NADH + 3-Oxostearoyl-CoA | cytosol | 1.1.1.35 | CP017183_1_2036 or CP017183_1_3018 or CP017183_1_4115 | -
3-ketoacyl-CoA thiolase | CoA + 3-Oxostearoyl-CoA => H+ + Acetyl-CoA + Palmitoyl-CoA | cytosol | 2.3.1.16, 2.3.1.9 | CP017183_1_2038 or CP017183_1_3019 or CP017183_1_3497 or CP017183_1_4116 | -
phenazine-1-carboxylic acid synthesis, step 2 | H2O + 2-amino-2-deoxyisochorismic acid => H+ + Pyruvate + trans-2,3-dihydro-3-hydroxyanthranilic acid | cytosol | 1.1.1.399 | CP017183_1_1126 or CP017183_1_3555 or CP017183_1_4009 | -
3-Hydroxy-2-methylpropanoate:NAD+ oxidoreductase | NAD + (2R)-3-hydroxy-2-methylpropanoate <=> H+ + NADH + (2S)-2-methyl-3-oxopropanoate | cytosol | 1.1.1.35 | CP017183_1_2036 or CP017183_1_3018 or CP017183_1_4115 | -

Subsystem: L-glutamate degradation V (via hydroxyglutarate)